Pathway: Phosphotransferase system (PTS) - Streptococcus gallolyticus subsp. gallolyticus ATCC BAA-2069
KEGG pathway sgg02060
Organism: Streptococcus gallolyticus subsp. gallolyticus ATCC BAA-2069 (Prokaryotes > Bacteria > Bacilli > Streptococcus)
Genes are placed on KEGG's reference pathway by orthology. The organism may not use every step.
Only part of this genome's gene assignments is listed here.
Class: Environmental Information Processing > Membrane transport

## Interactions and regulation (reference wiring, genes placed by orthology)
* Key: -> activation, -| inhibition, => induced expression, =| repressed expression, --- binding, -+- dissociation, ..> indirect effect, -/- lost interaction, ... state change.
* ptsI -> ptsH (phosphorylation)
* ptsH -> scrA; bglP/bglP1/SGGBAA2069_c03960 [bglF]; treB; lacF/lacF1; the complex of celB1/celB2/celD + celB/celB4 + celC/celC2; mtlF/mtlA; the complex of manN + manM + manL; levA; the complex of sgcB + gatC1 + mtlA1; the complex of ulaA1 + SGGBAA2069_c21230 [ulaC] (phosphorylation)
* The complex of manN + manM + manL is linked to D-Mannose 6-phosphate (relation type not given)
* bglP/bglP1/SGGBAA2069_c03960 [bglF] is linked to Arbutin 6-phosphate/Salicin 6-phosphate (relation type not given)
* scrA is linked to Sucrose 6-phosphate (relation type not given)
* levA is linked to D-Galactosamine 6-phosphate (relation type not given)
* levA is linked to N-Acetyl-D-galactosamine 6-phosphate (relation type not given)
* treB is linked to alpha,alpha'-Trehalose 6-phosphate (relation type not given)
* The complex of sgcB + gatC1 + mtlA1 is linked to Galactitol 1-phosphate (relation type not given)
* mtlF/mtlA is linked to D-Mannitol 1-phosphate (relation type not given)
* lacF/lacF1 is linked to Lactose 6'-phosphate (relation type not given)
* The complex of ulaA1 + SGGBAA2069_c21230 [ulaC] is linked to L-Ascorbate 6-phosphate (relation type not given)
* The complex of celB1/celB2/celD + celB/celB4 + celC/celC2 is linked to N,N'-Diacetylchitobiose 6'-phosphate/6-Phospho-beta-D-glucosyl-(1,4)-D-glucose (relation type not given)
* ptsH -> fptC group (fptC, frwB, pts1, fptA, SGGBAA2069_c03880 [fruAb]) (phosphorylation)
* D-Mannose is linked to the complex of manN + manM + manL (relation type not given)
* fruB is linked to beta-D-Fructose 1,6-bisphosphate (relation type not given)
* Sucrose is linked to scrA (relation type not given)
* Arbutin/Salicin is linked to bglP/bglP1/SGGBAA2069_c03960 [bglF] (relation type not given)
* N-Acetyl-D-galactosamine is linked to levA (relation type not given)
* D-Galactosamine is linked to levA (relation type not given)
* alpha,alpha-Trehalose is linked to treB (relation type not given)
* Galactitol is linked to the complex of sgcB + gatC1 + mtlA1 (relation type not given)
* Lactose is linked to lacF/lacF1 (relation type not given)
* Mannitol is linked to mtlF/mtlA (relation type not given)
* Ascorbate is linked to the complex of ulaA1 + SGGBAA2069_c21230 [ulaC] (relation type not given)
* Cellobiose/Chitobiose is linked to the complex of celB1/celB2/celD + celB/celB4 + celC/celC2 (relation type not given)

## Genes
* fruB (SGGBAA2069_c13070): 1-phosphofructokinase [K00882; EC 2.7.1.56]
* levA (SGGBAA2069_c01340): N-acetylgalactosamine PTS system EIIA component [K02744; EC 2.7.1.-]
* SGGBAA2069_c03960: PTS system, beta-glucosides-specific IIA component [K02757; EC 2.7.1.-]
* bglP (SGGBAA2069_c12120): PTS system, beta-glucosides-specific IIA component [K02757; EC 2.7.1.-]
* bglP1 (SGGBAA2069_c16160): PTS system, beta-glucosides-specific IIA component [K02757; EC 2.7.1.-]
* celC (SGGBAA2069_c01710): cellobiose phosphotransferase system IIA component [K02759; EC 2.7.1.196, 2.7.1.205]
* celC2 (SGGBAA2069_c12010): cellobiose phosphotransferase system IIA component [K02759; EC 2.7.1.196, 2.7.1.205]
* celB (SGGBAA2069_c01700): PTS system, cellobiose-specific IIC component [K02760; EC 2.7.1.196, 2.7.1.205]
* celB4 (SGGBAA2069_c12030): cellobiose phosphotransferase system IIB component [K02760; EC 2.7.1.196, 2.7.1.205]
* celB1 (SGGBAA2069_c01730): PTS system, cellobiose-specific IIC component [K02761]
* celB2 (SGGBAA2069_c05350): PTS system, cellobiose-specific IIC component [K02761]
* celD (SGGBAA2069_c11990): cellobiose phosphotransferase system IIC component [K02761]
* pts1 (SGGBAA2069_c03870): PTS system, fructose-specific IIA component [K02768; EC 2.7.1.202]
* fptA (SGGBAA2069_c09330): PTS system fructose-specific transporter subunit IIA [K02768; EC 2.7.1.202]
* SGGBAA2069_c03880: PTS system, fructose-specific IIB component [K02769; EC 2.7.1.202]
* frwB (SGGBAA2069_c09340): PTS system, fructose-specific IIB component [K02769; EC 2.7.1.202]
* fptC (SGGBAA2069_c09350): PTS system, IIC component [K02770; EC 2.7.1.202]
* mtlA1 (SGGBAA2069_c19310): galactitol PTS system EIIA component [K02773; EC 2.7.1.200]
* sgcB (SGGBAA2069_c19320): galactitol PTS system EIIB component [K02774; EC 2.7.1.200]
* gatC1 (SGGBAA2069_c19330): galactitol PTS system EIIC component [K02775]
* ptsH (SGGBAA2069_c07170): phosphocarrier protein HPr [K02784]
* lacF (SGGBAA2069_c02050): PTS system, lactose-specific IIA component [K02786; EC 2.7.1.207]
* lacF1 (SGGBAA2069_c10240): PTS system, lactose-specific IIA component [K02786; EC 2.7.1.207]
* manL (SGGBAA2069_c03390): mannose PTS system EIIAB component [K02794; EC 2.7.1.191]
* manM (SGGBAA2069_c03380): mannose PTS system EIIC component [K02795]
* manN (SGGBAA2069_c03370): mannose PTS system EIID component [K02796]
* mtlF (SGGBAA2069_c09700): mannitol PTS system EIIA component [K02798; EC 2.7.1.197]
* mtlA (SGGBAA2069_c09680): mannitol PTS system EIICBA or EIICB component [K02800; EC 2.7.1.197]
* scrA (SGGBAA2069_c18460): PTS system, sucrose-specific IIABC component [K02810; EC 2.7.1.211]
* treB (SGGBAA2069_c21720): PTS system, trehalose-specific IIA component [K02819; EC 2.7.1.201]
* SGGBAA2069_c21230: PTS system, ascorbate-specific IIA component [K02821; EC 2.7.1.194]
* ulaA1 (SGGBAA2069_c21250): PTS system, ascorbate-specific IIC component [K03475]
* ptsI (SGGBAA2069_c07180): phosphoenolpyruvate-protein phosphotransferase (PTS system enzyme I) [K08483; EC 2.7.3.9]
* ptsG (SGGBAA2069_c01660): PTS system, glucose-specific IIB component [K20108; EC 2.7.1.208]
